One subsystem of AGORA2 Enterobacter sp MGH 8, a genome-scale metabolic model of Enterobacter sp MGH 8, version 2.01: 13 reactions and 12 genes.

reaction | equation | compartment | EC | gene rule | PMID
adenylsuccinate lyase | N6-(1,2-Dicarboxyethyl)-AMP <=> AMP + Fumarate | cytosol | 4.3.2.2 | L354_RS14815 | -
adenylosuccinate lyase | (S)-2-[5-Amino-1-(5-phospho-D-ribosyl)imidazole-4-carboxamido]succinate <=> 5-Amino-1-(5-Phospho-D-ribosyl)imidazole-4-carboxamide + Fumarate | cytosol | 4.3.2.2 | L354_RS14815 | -
Phosphoribosylaminoimidazolecarboxamide Formyltransferase | 10-Formyltetrahydrofolate + 5-Amino-1-(5-Phospho-D-ribosyl)imidazole-4-carboxamide <=> 5-Formamido-1-(5-phospho-D-ribosyl)imidazole-4-carboxamide + 5,6,7,8-Tetrahydrofolate | cytosol | 2.1.2.3 | L354_RS21715 and L354_RS21715 | -
IMP Cyclohydrolase | Water + IMP <=> 5-Formamido-1-(5-phospho-D-ribosyl)imidazole-4-carboxamide | cytosol | 2.1.2.3, 3.5.4.10 | L354_RS21715 and L354_RS21715 | -
Glutamine Phosphoribosyldiphosphate Amidotransferase | L-glutamine + Water + 5-Phospho-alpha-D-ribose 1-diphosphate => L-glutamate + Diphosphate + 5-Phospho-beta-D-ribosylamine | cytosol | 2.4.2.14 | L354_RS08560 | -
phosphoribosylglycinamide synthetase | ATP + Glycine + 5-Phospho-beta-D-ribosylamine => ADP + N1-(5-Phospho-D-ribosyl)glycinamide + proton + hydrogenphosphate | cytosol | 6.3.4.13 | L354_RS21720 | -
phosphoribosylglycinamide formyltransferase, irreversible | 10-Formyltetrahydrofolate + N1-(5-Phospho-D-ribosyl)glycinamide => N2-Formyl-N1-(5-phospho-D-ribosyl)glycinamide + proton + 5,6,7,8-Tetrahydrofolate | cytosol | 2.1.2.2 | L354_RS07805 | -
Phosphoribosylformylglycinamidine Synthase | ATP + N2-Formyl-N1-(5-phospho-D-ribosyl)glycinamide + L-glutamine + Water => ADP + 2-(Formamido)-N1-(5-phospho-D-ribosyl)acetamidine + L-glutamate + proton + hydrogenphosphate | cytosol | 6.3.5.3 | L354_RS07495 and L354_RS07495 and unknown gene | -
phosphoribosylaminoimidazole synthase | ATP + 2-(Formamido)-N1-(5-phospho-D-ribosyl)acetamidine => ADP + 5-amino-1-(5-phospho-D-ribosyl)imidazole + 2 proton + hydrogenphosphate | cytosol | 6.3.3.1 | L354_RS07810 | -
Phosphoribosylaminoimidazole carboxylase | 5-amino-1-(5-phospho-D-ribosyl)imidazole + ATP + Bicarbonate => 5-amino-1-(5-phospho-D-ribosyl)imidazole-4-carboxylate + ADP + proton + hydrogenphosphate | cytosol | 4.1.1.21 | L354_RS17805 and L354_RS17810 | -
phosphoribosylaminoimidazolesuccinocarboxamide synthase | 5-amino-1-(5-phospho-D-ribosyl)imidazole-4-carboxylate + L-aspartate + ATP => (S)-2-[5-Amino-1-(5-phospho-D-ribosyl)imidazole-4-carboxamido]succinate + ADP + proton + hydrogenphosphate | cytosol | 6.3.2.6 | L354_RS07890 | -
GAR transformylase-T | ATP + Formate + N1-(5-Phospho-D-ribosyl)glycinamide => ADP + N2-Formyl-N1-(5-phospho-D-ribosyl)glycinamide + proton + hydrogenphosphate | cytosol | 2.1.2.- | L354_RS10850 | -
Insosine Kinase | ATP + Inosine => ADP + proton + IMP | cytosol | 2.7.1.73 | L354_RS17910 | -

Subsystem: Purine synthesis